# Biosynthesis of amino acids - Denitrificimonas caeni
KEGG pathway dce01230
Organism: Denitrificimonas caeni (Prokaryotes > Bacteria > other Gammaproteobacteria > Denitrificimonas)
Derived from the reference map by orthology, which does not show that the pathway is active here.
Class: Pathway map

Valine/isoleucine biosynthesis, pyruvate => valine / 2-oxobutanoate => isoleucine (module M00019, complete in this genome):
Step 1: Pyruvate => (S)-2-Acetolactate. (S)-2-Acetolactate + CO2 <=> 2 Pyruvate (R00226, EC 2.2.1.6). Catalysed by acetolactate synthase I/II/III large subunit: O6P33_03975, O6P33_10115; acetolactate synthase I/III small subunit: ilvN (O6P33_03980).
Step 2: (S)-2-Acetolactate <=> 3-Hydroxy-3-methyl-2-oxobutanoic acid (R05071, EC 1.1.1.86). Catalysed by ketol-acid reductoisomerase: ilvC (O6P33_03985).
Step 3: 3-Hydroxy-3-methyl-2-oxobutanoic acid => (R)-2,3-Dihydroxy-3-methylbutanoate. (R)-2,3-Dihydroxy-3-methylbutanoate + NADP+ <=> 3-Hydroxy-3-methyl-2-oxobutanoic acid + NADPH + H+ (R04440, EC 1.1.1.86). Catalysed by ketol-acid reductoisomerase: ilvC.
  Alternative to steps 2-3: (S)-2-Acetolactate => (R)-2,3-Dihydroxy-3-methylbutanoate. (R)-2,3-Dihydroxy-3-methylbutanoate + NADP+ <=> (S)-2-Acetolactate + NADPH + H+ (R04439, EC 1.1.1.86). Catalysed by ketol-acid reductoisomerase: ilvC.
Step 4: (R)-2,3-Dihydroxy-3-methylbutanoate => 3-Methyl-2-oxobutanoic acid. (R)-2,3-Dihydroxy-3-methylbutanoate <=> 3-Methyl-2-oxobutanoic acid + H2O (R04441, EC 4.2.1.9). Catalysed by dihydroxy-acid dehydratase: ilvD (O6P33_03065).
Step 5: 3-Methyl-2-oxobutanoic acid <=> L-Valine. L-Valine + 2-Oxoglutarate <=> 3-Methyl-2-oxobutanoic acid + L-Glutamate (R01214, EC 2.6.1.42). Catalysed by branched-chain amino acid aminotransferase: O6P33_03895.
Step 6: New starting compound: 2-Oxobutanoate => (S)-2-Aceto-2-hydroxybutanoate. Pyruvate + 2-Oxobutanoate <=> (S)-2-Aceto-2-hydroxybutanoate + CO2 (R08648, EC 2.2.1.6). Catalysed by acetolactate synthase I/II/III large subunit: O6P33_03975, O6P33_10115; acetolactate synthase I/III small subunit: ilvN.
Step 7: (S)-2-Aceto-2-hydroxybutanoate <=> (R)-3-Hydroxy-3-methyl-2-oxopentanoate (R05069, EC 1.1.1.86). Catalysed by ketol-acid reductoisomerase: ilvC.
Step 8: (R)-3-Hydroxy-3-methyl-2-oxopentanoate => (R)-2,3-Dihydroxy-3-methylpentanoate. (R)-2,3-Dihydroxy-3-methylpentanoate + NADP+ <=> (R)-3-Hydroxy-3-methyl-2-oxopentanoate + NADPH + H+ (R05068, EC 1.1.1.86). Catalysed by ketol-acid reductoisomerase: ilvC.
Step 9: (R)-2,3-Dihydroxy-3-methylpentanoate => (S)-3-Methyl-2-oxopentanoic acid. (R)-2,3-Dihydroxy-3-methylpentanoate <=> (S)-3-Methyl-2-oxopentanoic acid + H2O (R05070, EC 4.2.1.9). Catalysed by dihydroxy-acid dehydratase: ilvD.
Step 10: (S)-3-Methyl-2-oxopentanoic acid <=> L-Isoleucine. L-Isoleucine + 2-Oxoglutarate <=> (S)-3-Methyl-2-oxopentanoic acid + L-Glutamate (R02199, EC 2.6.1.42). Catalysed by branched-chain amino acid aminotransferase: O6P33_03895.

Lysine biosynthesis, DAP dehydrogenase pathway, aspartate => lysine (module M00526, complete in this genome):
Step 1: L-Aspartate => 4-Phospho-L-aspartate. ATP + L-Aspartate <=> ADP + 4-Phospho-L-aspartate (R00480, EC 2.7.2.4). Catalysed by aspartate kinase: O6P33_02405, O6P33_10555.
Step 2: 4-Phospho-L-aspartate => L-Aspartate 4-semialdehyde. L-Aspartate 4-semialdehyde + Orthophosphate + NADP+ <=> 4-Phospho-L-aspartate + NADPH + H+ (R02291, EC 1.2.1.11). Catalysed by aspartate-semialdehyde dehydrogenase: asd (O6P33_09100).
Step 3: L-Aspartate 4-semialdehyde => (2S,4S)-4-Hydroxy-2,3,4,5-tetrahydrodipicolinate. L-Aspartate 4-semialdehyde + Pyruvate <=> (2S,4S)-4-Hydroxy-2,3,4,5-tetrahydrodipicolinate + H2O (R10147, EC 4.3.3.7). Catalysed by 4-hydroxy-tetrahydrodipicolinate synthase: dapA (O6P33_07045).
Step 4: (2S,4S)-4-Hydroxy-2,3,4,5-tetrahydrodipicolinate => 2,3,4,5-Tetrahydrodipicolinate. 2,3,4,5-Tetrahydrodipicolinate + NAD+ + H2O <=> (2S,4S)-4-Hydroxy-2,3,4,5-tetrahydrodipicolinate + NADH + H+ (R04198, EC 1.17.1.8). Catalysed by 4-hydroxy-tetrahydrodipicolinate reductase: dapB (O6P33_12475). Alternatively: 2,3,4,5-Tetrahydrodipicolinate + NADP+ + H2O <=> (2S,4S)-4-Hydroxy-2,3,4,5-tetrahydrodipicolinate + NADPH + H+ (R04199, EC 1.17.1.8). Catalysed by 4-hydroxy-tetrahydrodipicolinate reductase: dapB.
Step 5: 2,3,4,5-Tetrahydrodipicolinate => L-2-Amino-6-oxoheptanedioate. L-2-Amino-6-oxoheptanedioate <=> 2,3,4,5-Tetrahydrodipicolinate + H2O (R04336). Non-enzymatic.
Step 6: L-2-Amino-6-oxoheptanedioate => meso-2,6-Diaminoheptanedioate. meso-2,6-Diaminoheptanedioate + NADP+ + H2O <=> L-2-Amino-6-oxoheptanedioate + Ammonia + NADPH + H+ (R02755, EC 1.4.1.16). Catalysed by diaminopimelate dehydrogenase: O6P33_03505.
Step 7: meso-2,6-Diaminoheptanedioate => L-Lysine. meso-2,6-Diaminoheptanedioate <=> L-Lysine + CO2 (R00451, EC 4.1.1.20). Catalysed by diaminopimelate decarboxylase: lysA (O6P33_00130).

Shikimate pathway, phosphoenolpyruvate + erythrose-4P => chorismate (module M00022, complete in this genome):
Step 1: Phosphoenolpyruvate + D-Erythrose 4-phosphate => 2-Dehydro-3-deoxy-D-arabino-heptonate 7-phosphate. Phosphoenolpyruvate + D-Erythrose 4-phosphate + H2O <=> 2-Dehydro-3-deoxy-D-arabino-heptonate 7-phosphate + Orthophosphate (R01826, EC 2.5.1.54). Catalysed by 3-deoxy-7-phosphoheptulonate synthase: O6P33_02240, O6P33_06505.
Step 2: 2-Dehydro-3-deoxy-D-arabino-heptonate 7-phosphate => 3-Dehydroquinate. 2-Dehydro-3-deoxy-D-arabino-heptonate 7-phosphate <=> 3-Dehydroquinate + Orthophosphate (R03083, EC 4.2.3.4). Catalysed by 3-dehydroquinate synthase: aroB (O6P33_03385).
Step 3: 3-Dehydroquinate => 3-Dehydroshikimate. 3-Dehydroquinate <=> 3-Dehydroshikimate + H2O (R03084, EC 4.2.1.10). Catalysed by 3-dehydroquinate dehydratase II: aroQ (O6P33_04825).
Step 4: 3-Dehydroshikimate => Shikimate. Shikimate + NADP+ <=> 3-Dehydroshikimate + NADPH + H+ (R02413, EC 1.1.1.25). Catalysed by shikimate dehydrogenase: aroE (O6P33_03045).
Step 5: Shikimate => Shikimate 3-phosphate. ATP + Shikimate <=> ADP + Shikimate 3-phosphate (R02412, EC 2.7.1.71). Catalysed by shikimate kinase: aroK (O6P33_03380).
Step 6: Shikimate 3-phosphate => 5-O-(1-Carboxyvinyl)-3-phosphoshikimate. Phosphoenolpyruvate + Shikimate 3-phosphate <=> Orthophosphate + 5-O-(1-Carboxyvinyl)-3-phosphoshikimate (R03460, EC 2.5.1.19). Catalysed by cyclohexadieny/prephenate dehydrogenase / 3-phosphoshikimate 1-carboxyvinyltransferase: O6P33_08655.
Step 7: 5-O-(1-Carboxyvinyl)-3-phosphoshikimate => Chorismate. 5-O-(1-Carboxyvinyl)-3-phosphoshikimate <=> Chorismate + Orthophosphate (R01714, EC 4.2.3.5). Catalysed by chorismate synthase: aroC (O6P33_08445).

Histidine biosynthesis, PRPP => histidine (module M00026, complete in this genome):
Step 1: 5-Phospho-alpha-D-ribose 1-diphosphate => 1-(5-Phospho-D-ribosyl)-ATP. 1-(5-Phospho-D-ribosyl)-ATP + Diphosphate <=> ATP + 5-Phospho-alpha-D-ribose 1-diphosphate (R01071, EC 2.4.2.17). Catalysed by ATP phosphoribosyltransferase: hisG (O6P33_04290); ATP phosphoribosyltransferase regulatory subunit: O6P33_12790.
Step 2: 1-(5-Phospho-D-ribosyl)-ATP => Phosphoribosyl-AMP. 1-(5-Phospho-D-ribosyl)-ATP + H2O <=> Phosphoribosyl-AMP + Diphosphate (R04035, EC 3.6.1.31). Catalysed by phosphoribosyl-ATP pyrophosphohydrolase: O6P33_00565.
Step 3: Phosphoribosyl-AMP => 5-(5-Phospho-D-ribosylaminoformimino)-1-(5-phosphoribosyl)-imidazole-4-carboxamide. Phosphoribosyl-AMP + H2O <=> 5-(5-Phospho-D-ribosylaminoformimino)-1-(5-phosphoribosyl)-imidazole-4-carboxamide (R04037, EC 3.5.4.19). Catalysed by phosphoribosyl-AMP cyclohydrolase: hisI (O6P33_00560).
Step 4: 5-(5-Phospho-D-ribosylaminoformimino)-1-(5-phosphoribosyl)-imidazole-4-carboxamide <=> N-(5'-Phospho-D-1'-ribulosylformimino)-5-amino-1-(5''-phospho-D-ribosyl)-4-imidazolecarboxamide (R04640, EC 5.3.1.16). Catalysed by phosphoribosylformimino-5-aminoimidazole carboxamide ribotide isomerase: hisA (O6P33_01630).
Step 5: N-(5'-Phospho-D-1'-ribulosylformimino)-5-amino-1-(5''-phospho-D-ribosyl)-4-imidazolecarboxamide => D-erythro-1-(Imidazol-4-yl)glycerol 3-phosphate. N-(5'-Phospho-D-1'-ribulosylformimino)-5-amino-1-(5''-phospho-D-ribosyl)-4-imidazolecarboxamide + L-Glutamine <=> D-erythro-1-(Imidazol-4-yl)glycerol 3-phosphate + 1-(5'-Phosphoribosyl)-5-amino-4-imidazolecarboxamide + L-Glutamate (R04558, EC 4.3.2.10). Catalysed by imidazole glycerol-phosphate synthase subunit HisF: hisF (O6P33_01625); imidazole glycerol-phosphate synthase subunit HisH: hisH (O6P33_01635).
Step 6: D-erythro-1-(Imidazol-4-yl)glycerol 3-phosphate => 3-(Imidazol-4-yl)-2-oxopropyl phosphate. D-erythro-1-(Imidazol-4-yl)glycerol 3-phosphate <=> 3-(Imidazol-4-yl)-2-oxopropyl phosphate + H2O (R03457, EC 4.2.1.19). Catalysed by imidazoleglycerol-phosphate dehydratase: hisB (O6P33_01640).
Step 7: 3-(Imidazol-4-yl)-2-oxopropyl phosphate => L-Histidinol phosphate. L-Histidinol phosphate + 2-Oxoglutarate <=> 3-(Imidazol-4-yl)-2-oxopropyl phosphate + L-Glutamate (R03243, EC 2.6.1.9). Catalysed by histidinol-phosphate aminotransferase: hisC (O6P33_04300), hisC (O6P33_08660).
Step 8: L-Histidinol phosphate => L-Histidinol. Reaction R03013. No gene is listed for this step.
Step 9: L-Histidinol => L-Histidinal. L-Histidinol + NAD+ <=> L-Histidinal + NADH + H+ (R03012, EC 1.1.1.23). Catalysed by histidinol dehydrogenase: hisD (O6P33_04295).
Step 10: L-Histidinal => L-Histidine. L-Histidinal + H2O + NAD+ <=> L-Histidine + NADH + H+ (R01163, EC 1.1.1.23). Catalysed by histidinol dehydrogenase: hisD.

Tryptophan biosynthesis, chorismate => tryptophan (module M00023, complete in this genome):
Step 1: Chorismate => Anthranilate. Chorismate + Ammonia <=> Anthranilate + Pyruvate + H2O (R00985, EC 4.1.3.27). Catalysed by anthranilate synthase component I: trpE (O6P33_03500); anthranilate synthase component II: O6P33_03510. Alternatively: Chorismate + L-Glutamine <=> Anthranilate + Pyruvate + L-Glutamate (R00986, EC 4.1.3.27). Catalysed by anthranilate synthase component I: trpE; anthranilate synthase component II: O6P33_03510.
Step 2: Anthranilate => N-(5-Phospho-D-ribosyl)anthranilate. N-(5-Phospho-D-ribosyl)anthranilate + Diphosphate <=> Anthranilate + 5-Phospho-alpha-D-ribose 1-diphosphate (R01073, EC 2.4.2.18). Catalysed by anthranilate phosphoribosyltransferase: trpD (O6P33_03515).
Step 3: N-(5-Phospho-D-ribosyl)anthranilate <=> 1-(2-Carboxyphenylamino)-1-deoxy-D-ribulose 5-phosphate (R03509, EC 5.3.1.24). Catalysed by phosphoribosylanthranilate isomerase: O6P33_04915, O6P33_09085.
Step 4: 1-(2-Carboxyphenylamino)-1-deoxy-D-ribulose 5-phosphate => Indoleglycerol phosphate. 1-(2-Carboxyphenylamino)-1-deoxy-D-ribulose 5-phosphate <=> Indoleglycerol phosphate + CO2 + H2O (R03508, EC 4.1.1.48). Catalysed by indole-3-glycerol phosphate synthase: trpC (O6P33_03520).
Step 5: Indoleglycerol phosphate => L-Tryptophan. L-Serine + Indoleglycerol phosphate <=> L-Tryptophan + D-Glyceraldehyde 3-phosphate + H2O (R02722, EC 4.2.1.20). Catalysed by tryptophan synthase alpha chain: trpA (O6P33_01935); tryptophan synthase beta chain: trpB (O6P33_01940), trpB (O6P33_07545).

Glycolysis, core module involving three-carbon compounds (module M00002, complete in this genome):
Step 1: Glycerone phosphate <=> D-Glyceraldehyde 3-phosphate. D-Glyceraldehyde 3-phosphate <=> Glycerone phosphate (R01015, EC 5.3.1.1). Catalysed by triosephosphate isomerase (TIM): tpiA (O6P33_12420).
Step 2: D-Glyceraldehyde 3-phosphate <=> 3-Phospho-D-glyceroyl phosphate. D-Glyceraldehyde 3-phosphate + Orthophosphate + NAD+ <=> 3-Phospho-D-glyceroyl phosphate + NADH + H+ (R01061, EC 1.2.1.12). Catalysed by glyceraldehyde 3-phosphate dehydrogenase (phosphorylating): gap (O6P33_05450), O6P33_06100.
Step 3: 3-Phospho-D-glyceroyl phosphate <=> 3-Phospho-D-glycerate. ATP + 3-Phospho-D-glycerate <=> ADP + 3-Phospho-D-glyceroyl phosphate (R01512, EC 2.7.2.3). Catalysed by phosphoglycerate kinase: O6P33_02825.
Step 4: 3-Phospho-D-glycerate <=> 2-Phospho-D-glycerate. 2-Phospho-D-glycerate <=> 3-Phospho-D-glycerate (R01518, EC 5.4.2.12). Catalysed by 2,3-bisphosphoglycerate-independent phosphoglycerate mutase: gpmI (O6P33_01605).
Step 5: 2-Phospho-D-glycerate <=> Phosphoenolpyruvate. 2-Phospho-D-glycerate <=> Phosphoenolpyruvate + H2O (R00658, EC 4.2.1.11). Catalysed by enolase 1/2/3: eno (O6P33_07085).
Step 6: Phosphoenolpyruvate => Pyruvate. ATP + Pyruvate <=> ADP + Phosphoenolpyruvate (R00200, EC 2.7.1.40). Catalysed by pyruvate kinase: pyk (O6P33_06965).

Threonine biosynthesis, aspartate => homoserine => threonine (module M00018, complete in this genome):
Step 1: L-Aspartate => 4-Phospho-L-aspartate. Reaction R00480 (O6P33_02405, O6P33_10555), as in step 1 of module M00526.
Step 2: 4-Phospho-L-aspartate => L-Aspartate 4-semialdehyde. Reaction R02291 (asd), as in step 2 of module M00526.
Step 3: L-Aspartate 4-semialdehyde => L-Homoserine. L-Homoserine + NAD+ <=> L-Aspartate 4-semialdehyde + NADH + H+ (R01773, EC 1.1.1.3). Catalysed by homoserine dehydrogenase: O6P33_04680. Alternatively: L-Homoserine + NADP+ <=> L-Aspartate 4-semialdehyde + NADPH + H+ (R01775, EC 1.1.1.3). Catalysed by homoserine dehydrogenase: O6P33_04680.
Step 4: L-Homoserine => O-Phospho-L-homoserine. ATP + L-Homoserine <=> ADP + O-Phospho-L-homoserine (R01771, EC 2.7.1.39). Catalysed by phosphoserine / homoserine phosphotransferase: thrH (O6P33_10300).
Step 5: O-Phospho-L-homoserine => L-Threonine. O-Phospho-L-homoserine + H2O <=> L-Threonine + Orthophosphate (R01466, EC 4.2.3.1). Catalysed by threonine synthase: thrC (O6P33_04685).

Pentose phosphate pathway, non-oxidative phase, fructose-6P => ribose-5P (module M00007, complete in this genome):
Step 1: D-Fructose 6-phosphate + D-Glyceraldehyde 3-phosphate <=> D-Erythrose 4-phosphate + D-Xylulose 5-phosphate (R01067, EC 2.2.1.1). Catalysed by transketolase: tkt (O6P33_02815).
Step 2: D-Erythrose 4-phosphate + D-Fructose 6-phosphate <=> Sedoheptulose 7-phosphate + D-Glyceraldehyde 3-phosphate. Sedoheptulose 7-phosphate + D-Glyceraldehyde 3-phosphate <=> D-Erythrose 4-phosphate + D-Fructose 6-phosphate (R08575, EC 2.2.1.2). Catalysed by transaldolase: tal (O6P33_09400).
Step 3: Sedoheptulose 7-phosphate + D-Glyceraldehyde 3-phosphate <=> D-Ribose 5-phosphate + D-Xylulose 5-phosphate (R01641, EC 2.2.1.1). Catalysed by transketolase: tkt.
Step 4: D-Xylulose 5-phosphate <=> D-Ribulose 5-phosphate. D-Ribulose 5-phosphate <=> D-Xylulose 5-phosphate (R01529, EC 5.1.3.1). Catalysed by ribulose-phosphate 3-epimerase: rpe (O6P33_03485).
Step 5: D-Ribulose 5-phosphate <=> D-Ribose 5-phosphate. D-Ribose 5-phosphate <=> D-Ribulose 5-phosphate (R01056, EC 5.3.1.6). Catalysed by ribose 5-phosphate isomerase A: rpiA (O6P33_03080).

Serine biosynthesis, glycerate-3P => serine (module M00020, complete in this genome):
Step 1: 3-Phospho-D-glycerate <=> 3-Phosphonooxypyruvate. 3-Phospho-D-glycerate + NAD+ <=> 3-Phosphonooxypyruvate + NADH + H+ (R01513, EC 1.1.1.95). Catalysed by D-3-phosphoglycerate dehydrogenase / 2-oxoglutarate reductase: serA (O6P33_02355).
Step 2: 3-Phosphonooxypyruvate <=> O-Phospho-L-serine. O-Phospho-L-serine + 2-Oxoglutarate <=> 3-Phosphonooxypyruvate + L-Glutamate (R04173, EC 2.6.1.52). Catalysed by phosphoserine aminotransferase: serC (O6P33_08670).
Step 3: O-Phospho-L-serine => L-Serine. O-Phospho-L-serine + H2O <=> L-Serine + Orthophosphate (R00582, EC 3.1.3.3). Catalysed by phosphoserine phosphatase: serB (O6P33_12685); phosphoserine / homoserine phosphotransferase: thrH.

Phenylalanine biosynthesis, chorismate => phenylpyruvate => phenylalanine (module M00024, complete in this genome):
Step 1: Chorismate <=> Prephenate (R01715, EC 5.4.99.5). Catalysed by chorismate mutase / prephenate dehydratase: pheA (O6P33_08665).
Step 2: Prephenate => Phenylpyruvate. Prephenate <=> Phenylpyruvate + H2O + CO2 (R01373, EC 4.2.1.51). Catalysed by chorismate mutase / prephenate dehydratase: pheA.
Step 3: Phenylpyruvate => L-Phenylalanine. L-Phenylalanine + 2-Oxoglutarate <=> Phenylpyruvate + L-Glutamate (R00694, EC 2.6.1.57, 2.6.1.9). Catalysed by histidinol-phosphate aminotransferase: hisC; aromatic-amino-acid transaminase: O6P33_08760.

Tyrosine biosynthesis, chorismate => arogenate => tyrosine (module M00040, complete in this genome):
Step 1: Chorismate => Prephenate. Reaction R01715 (pheA), as in step 1 of module M00024.
Step 2: Prephenate => L-Arogenate. Oxaloacetate + L-Arogenate <=> L-Aspartate + Prephenate (R01731, EC 2.6.1.57). Catalysed by aromatic-amino-acid transaminase: O6P33_08760.
Step 3: L-Arogenate => L-Tyrosine. L-Arogenate + NAD+ <=> L-Tyrosine + CO2 + NADH + H+ (R00732, EC 1.3.1.43). Catalysed by cyclohexadieny/prephenate dehydrogenase / 3-phosphoshikimate 1-carboxyvinyltransferase: O6P33_08655.

Citrate cycle, first carbon oxidation, oxaloacetate => 2-oxoglutarate (module M00010, complete in this genome):
Step 1: Oxaloacetate + Acetyl-CoA => Citrate. Citrate + CoA <=> Acetyl-CoA + H2O + Oxaloacetate (R00351, EC 2.3.3.1, 2.3.3.5). Catalysed by citrate synthase: gltA (O6P33_06675); 2-methylcitrate synthase: prpC (O6P33_10040).
Step 2: Citrate => Isocitrate. Citrate <=> cis-Aconitate + H2O (R01325, EC 4.2.1.3). Catalysed by aconitate hydratase: O6P33_09240; aconitate hydratase 2 / 2-methylisocitrate dehydratase: acnB (O6P33_09455). Then: Isocitrate <=> cis-Aconitate + H2O (R01900, EC 4.2.1.3). Catalysed by aconitate hydratase: O6P33_09240; aconitate hydratase 2 / 2-methylisocitrate dehydratase: acnB. Alternatively: Citrate <=> Isocitrate (R01324, EC 4.2.1.3). Catalysed by aconitate hydratase: O6P33_09240; aconitate hydratase 2 / 2-methylisocitrate dehydratase: acnB.
Step 3: Isocitrate => 2-Oxoglutarate. Isocitrate + NADP+ <=> Oxalosuccinate + NADPH + H+ (R01899, EC 1.1.1.42). Catalysed by isocitrate dehydrogenase: icd (O6P33_08425). Then: Oxalosuccinate <=> 2-Oxoglutarate + CO2 (R00268, EC 1.1.1.42). Catalysed by isocitrate dehydrogenase: icd. Alternatively: Isocitrate + NADP+ <=> 2-Oxoglutarate + CO2 + NADPH + H+ (R00267, EC 1.1.1.42). Catalysed by isocitrate dehydrogenase: icd.

Proline biosynthesis, glutamate => proline (module M00015, complete in this genome):
Step 1: L-Glutamate => L-Glutamyl 5-phosphate. ATP + L-Glutamate <=> ADP + L-Glutamyl 5-phosphate (R00239, EC 2.7.2.11). Catalysed by glutamate 5-kinase: proB (O6P33_11760).
Step 2: L-Glutamyl 5-phosphate => L-Glutamate 5-semialdehyde. L-Glutamate 5-semialdehyde + Orthophosphate + NADP+ <=> L-Glutamyl 5-phosphate + NADPH + H+ (R03313, EC 1.2.1.41). Catalysed by glutamate-5-semialdehyde dehydrogenase: O6P33_06280.
Step 3: L-Glutamate 5-semialdehyde => (S)-1-Pyrroline-5-carboxylate. L-Glutamate 5-semialdehyde <=> (S)-1-Pyrroline-5-carboxylate + H2O (R03314). Non-enzymatic.
Step 4: (S)-1-Pyrroline-5-carboxylate => L-Proline. L-Proline + NADP+ <=> (S)-1-Pyrroline-5-carboxylate + NADPH + H+ (R01251, EC 1.5.1.2). Catalysed by pyrroline-5-carboxylate reductase: proC (O6P33_03705).

Arginine biosynthesis, ornithine => arginine (module M00844, complete in this genome):
Step 1: Carbamoyl phosphate + L-Ornithine => L-Citrulline. Carbamoyl phosphate + L-Ornithine <=> Orthophosphate + L-Citrulline (R01398, EC 2.1.3.3). Catalysed by ornithine carbamoyltransferase: O6P33_11070.
Step 2: L-Citrulline + L-Aspartate => N-(L-Arginino)succinate. ATP + L-Citrulline + L-Aspartate <=> AMP + Diphosphate + N-(L-Arginino)succinate (R01954, EC 6.3.4.5). Catalysed by argininosuccinate synthase: O6P33_10695.
Step 3: N-(L-Arginino)succinate => L-Arginine + Fumarate. N-(L-Arginino)succinate <=> Fumarate + L-Arginine (R01086, EC 4.3.2.1). Catalysed by argininosuccinate lyase: argH (O6P33_00165).

Cysteine biosynthesis, serine => cysteine (module M00021, complete in this genome):
Step 1: L-Serine => O-Acetyl-L-serine. L-Serine + Acetyl-CoA <=> O-Acetyl-L-serine + CoA (R00586, EC 2.3.1.30). Catalysed by serine O-acetyltransferase: cysE (O6P33_06400).
Step 2: O-Acetyl-L-serine + Hydrogen sulfide => L-Cysteine. O-Acetyl-L-serine + Hydrogen sulfide <=> L-Cysteine + Acetate (R00897, EC 2.5.1.47). Catalysed by cysteine synthase: cysK (O6P33_04885).

Lysine biosynthesis, succinyl-DAP pathway, aspartate => lysine (module M00016, partly present):
Step 1: L-Aspartate => 4-Phospho-L-aspartate. Reaction R00480 (O6P33_02405, O6P33_10555), as in step 1 of module M00526.
Step 2: 4-Phospho-L-aspartate => L-Aspartate 4-semialdehyde. Reaction R02291 (asd), as in step 2 of module M00526.
Step 3: L-Aspartate 4-semialdehyde => (2S,4S)-4-Hydroxy-2,3,4,5-tetrahydrodipicolinate. Reaction R10147 (dapA), as in step 3 of module M00526.
Step 4: (2S,4S)-4-Hydroxy-2,3,4,5-tetrahydrodipicolinate => 2,3,4,5-Tetrahydrodipicolinate. Reaction R04198 (dapB), as in step 4 of module M00526. Alternatively: Reaction R04199 (dapB), as in step 4 of module M00526.
Step 5: 2,3,4,5-Tetrahydrodipicolinate => N-Succinyl-2-L-amino-6-oxoheptanedioate. Succinyl-CoA + 2,3,4,5-Tetrahydrodipicolinate + H2O <=> CoA + N-Succinyl-2-L-amino-6-oxoheptanedioate (R04365, EC 2.3.1.117). Catalysed by 2,3,4,5-tetrahydropyridine-2,6-dicarboxylate N-succinyltransferase: O6P33_05660.
Step 6: N-Succinyl-2-L-amino-6-oxoheptanedioate => N-Succinyl-LL-2,6-diaminoheptanedioate. Reaction R04475. No gene is listed for this step.
Step 7: N-Succinyl-LL-2,6-diaminoheptanedioate => LL-2,6-Diaminoheptanedioate. Reaction R02734. No gene is listed for this step.
Step 8: LL-2,6-Diaminoheptanedioate <=> meso-2,6-Diaminoheptanedioate (R02735, EC 5.1.1.7). Catalysed by diaminopimelate epimerase: O6P33_00125.
Step 9: meso-2,6-Diaminoheptanedioate => L-Lysine. Reaction R00451 (lysA), as in step 7 of module M00526.

Methionine biosynthesis, aspartate => homoserine => methionine (module M00017, partly present):
Step 1: L-Aspartate => 4-Phospho-L-aspartate. Reaction R00480 (O6P33_02405, O6P33_10555), as in step 1 of module M00526.
Step 2: 4-Phospho-L-aspartate => L-Aspartate 4-semialdehyde. Reaction R02291 (asd), as in step 2 of module M00526.
Step 3: L-Aspartate 4-semialdehyde => L-Homoserine. Reaction R01773 (O6P33_04680), as in step 3 of module M00018. Alternatively: Reaction R01775 (O6P33_04680), as in step 3 of module M00018.
Step 4: L-Homoserine => O-Succinyl-L-homoserine. Succinyl-CoA + L-Homoserine <=> CoA + O-Succinyl-L-homoserine (R01777, EC 2.3.1.46). Catalysed by homoserine O-acetyltransferase/O-succinyltransferase: O6P33_03690.
Step 5: O-Succinyl-L-homoserine => L-Cystathionine. Reaction R03260. No gene is listed for this step.
Step 6: From the product of step 3: L-Homoserine => O-Phospho-L-homoserine. Reaction R01771 (thrH), as in step 4 of module M00018.
Step 7: O-Phospho-L-homoserine => L-Cystathionine. Reaction R13363. No gene is listed for this step.
Step 8: L-Cystathionine => L-Homocysteine. Reaction R01286. No gene is listed for this step.
Step 9: L-Homocysteine => L-Methionine. 5-Methyltetrahydrofolate + L-Homocysteine <=> Tetrahydrofolate + L-Methionine (R00946, EC 2.1.1.13). Catalysed by 5-methyltetrahydrofolate--homocysteine methyltransferase: metH (O6P33_07195). Alternatively: 5-Methyltetrahydropteroyltri-L-glutamate + L-Homocysteine <=> Tetrahydropteroyltri-L-glutamate + L-Methionine (R04405, EC 2.1.1.14). Catalysed by 5-methyltetrahydropteroyltriglutamate--homocysteine methyltransferase: metE (O6P33_04325), O6P33_05730.

Ornithine biosynthesis, glutamate => ornithine (module M00028, partly present):
Step 1: L-Glutamate => N-Acetyl-L-glutamate. Acetyl-CoA + L-Glutamate <=> CoA + N-Acetyl-L-glutamate (R00259, EC 2.3.1.1). Catalysed by glutamate N-acetyltransferase / amino-acid N-acetyltransferase: argJ (O6P33_12855); amino-acid N-acetyltransferase: argA (O6P33_02180).
Step 2: N-Acetyl-L-glutamate => N-Acetyl-L-glutamate 5-phosphate. ATP + N-Acetyl-L-glutamate <=> ADP + N-Acetyl-L-glutamate 5-phosphate (R02649, EC 2.7.2.8). Catalysed by acetylglutamate kinase: argB (O6P33_01105).
Step 3: N-Acetyl-L-glutamate 5-phosphate => N-Acetyl-L-glutamate 5-semialdehyde. N-Acetyl-L-glutamate 5-semialdehyde + Orthophosphate + NADP+ <=> N-Acetyl-L-glutamate 5-phosphate + NADPH + H+ (R03443, EC 1.2.1.38). Catalysed by N-acetyl-gamma-glutamyl-phosphate reductase: argC (O6P33_00935).
Step 4: N-Acetyl-L-glutamate 5-semialdehyde => N-Acetylornithine. Reaction R02283. No gene is listed for this step.
Step 5: N-Acetylornithine => L-Ornithine. N-Acetylornithine + L-Glutamate <=> L-Ornithine + N-Acetyl-L-glutamate (R02282, EC 2.3.1.35). Catalysed by glutamate N-acetyltransferase / amino-acid N-acetyltransferase: argJ.

Tyrosine biosynthesis, chorismate => HPP => tyrosine (module M00025, partly present):
Step 1: Chorismate => Prephenate. Reaction R01715 (pheA), as in step 1 of module M00024.
Step 2: Prephenate => 3-(4-Hydroxyphenyl)pyruvate. Prephenate + NAD+ <=> 3-(4-Hydroxyphenyl)pyruvate + CO2 + NADH + H+ (R01728, EC 1.3.1.12). Catalysed by cyclohexadieny/prephenate dehydrogenase / 3-phosphoshikimate 1-carboxyvinyltransferase: O6P33_08655.
Step 3: 3-(4-Hydroxyphenyl)pyruvate => L-Tyrosine. L-Tyrosine + 2-Oxoglutarate <=> 3-(4-Hydroxyphenyl)pyruvate + L-Glutamate (R00734, EC 2.6.1.57, 2.6.1.9). Catalysed by histidinol-phosphate aminotransferase: hisC; aromatic-amino-acid transaminase: O6P33_08760.

Isoleucine biosynthesis, pyruvate => 2-oxobutanoate (module M00535, partly present):
Step 1: Pyruvate => (R)-2-Methylmalate. Reaction R07399. No gene is listed for this step.
Step 2: (R)-2-Methylmalate => 2-Methylmaleate. (R)-2-Methylmalate <=> 2-Methylmaleate + H2O (R03896, EC 4.2.1.35). Catalysed by 3-isopropylmalate/(R)-2-methylmalate dehydratase large subunit: leuC (O6P33_09115); 3-isopropylmalate/(R)-2-methylmalate dehydratase small subunit: leuD (O6P33_09110).
Step 3: 2-Methylmaleate => D-erythro-3-Methylmalate. 2-Methylmaleate + H2O <=> D-erythro-3-Methylmalate (R03898, EC 4.2.1.35). Catalysed by 3-isopropylmalate/(R)-2-methylmalate dehydratase large subunit: leuC; 3-isopropylmalate/(R)-2-methylmalate dehydratase small subunit: leuD.
Step 4: D-erythro-3-Methylmalate => 2-Oxobutanoate. 2-Oxobutanoate + CO2 + NADH + H+ <=> D-erythro-3-Methylmalate + NAD+ (R00994, EC 1.1.1.85). Catalysed by 3-isopropylmalate dehydrogenase: leuB (O6P33_09105).

Further reactions:
  L-Threonine => 2-Oxobutanoate. L-Threonine <=> 2-Oxobutanoate + Ammonia (R00996, EC 4.3.1.19). Catalysed by threonine dehydratase: ilvA (O6P33_03085).
  L-Methionine => S-Adenosyl-L-methionine. Orthophosphate + Diphosphate + S-Adenosyl-L-methionine <=> ATP + L-Methionine + H2O (R00177, EC 2.5.1.6). Catalysed by S-adenosylmethionine synthetase: metK (O6P33_02810).
  D-Fructose 1,6-bisphosphate <=> D-Glyceraldehyde 3-phosphate. D-Fructose 1,6-bisphosphate <=> Glycerone phosphate + D-Glyceraldehyde 3-phosphate (R01068, EC 4.1.2.13). Catalysed by fructose-bisphosphate aldolase, class II: fba (O6P33_02830).
  L-Arogenate => L-Phenylalanine. L-Arogenate <=> L-Phenylalanine + H2O + CO2 (R00691, EC 4.2.1.51). Catalysed by chorismate mutase / prephenate dehydratase: pheA.
  D-Ribose 5-phosphate => 5-Phospho-alpha-D-ribose 1-diphosphate. ATP + D-Ribose 5-phosphate <=> AMP + 5-Phospho-alpha-D-ribose 1-diphosphate (R01049, EC 2.7.6.1). Catalysed by ribose-phosphate pyrophosphokinase: O6P33_05360.
  L-Aspartate 4-semialdehyde => L-2,4-Diaminobutanoate. L-Glutamate + L-Aspartate 4-semialdehyde <=> 2-Oxoglutarate + L-2,4-Diaminobutanoate (R06977, EC 2.6.1.76). Catalysed by diaminobutyrate-2-oxoglutarate transaminase: ectB (O6P33_02415).
  3-Methyl-2-oxobutanoic acid => alpha-Isopropylmalate. alpha-Isopropylmalate + CoA <=> Acetyl-CoA + 3-Methyl-2-oxobutanoic acid + H2O (R01213, EC 2.3.3.13). Catalysed by 2-isopropylmalate synthase: O6P33_01040, leuA (O6P33_10630).
  alpha-Isopropylmalate => (2R,3S)-3-Isopropylmalate. (2R,3S)-3-Isopropylmalate <=> alpha-Isopropylmalate (R10170, EC 4.2.1.33). Catalysed by 3-isopropylmalate/(R)-2-methylmalate dehydratase large subunit: leuC; 3-isopropylmalate/(R)-2-methylmalate dehydratase small subunit: leuD.
  (2R,3S)-3-Isopropylmalate => 4-Methyl-2-oxopentanoate. (2R,3S)-3-Isopropylmalate + NAD+ <=> 4-Methyl-2-oxopentanoate + CO2 + NADH + H+ (R10052, EC 1.1.1.85). Catalysed by 3-isopropylmalate dehydrogenase: leuB.
  L-Glutamate => L-Glutamine. ATP + L-Glutamate + Ammonia <=> ADP + Orthophosphate + L-Glutamine (R00253, EC 6.3.1.2). Catalysed by glutamine synthetase: glnA (O6P33_00285).
  Glycine <=> L-Serine. 5,10-Methylenetetrahydrofolate + Glycine + H2O <=> Tetrahydrofolate + L-Serine (R00945, EC 2.1.2.1). Catalysed by glycine hydroxymethyltransferase: O6P33_11630.
  L-Serine => Pyruvate. L-Serine <=> Pyruvate + Ammonia (R00220, EC 4.3.1.19). Catalysed by threonine dehydratase: ilvA.
  2-Oxoglutarate <=> L-Glutamate. L-Alanine + 2-Oxoglutarate <=> Pyruvate + L-Glutamate (R00258, EC 2.6.1.2). Catalysed by alanine-synthesizing transaminase: O6P33_11125.
  (S)-1-Pyrroline-5-carboxylate => L-Proline. L-Proline + NAD+ <=> (S)-1-Pyrroline-5-carboxylate + NADH + H+ (R01248, EC 1.5.1.2). Catalysed by pyrroline-5-carboxylate reductase: proC.
  O-Phospho-L-serine => L-Cysteine. O-Phospho-L-serine + Hydrogen sulfide <=> L-Cysteine + Orthophosphate (R07274, EC 2.5.1.47). Catalysed by cysteine synthase: cysK.
  O-Acetyl-L-serine => S-Sulfo-L-cysteine. O-Acetyl-L-serine + Thiosulfate <=> S-Sulfo-L-cysteine + Acetate (R03132, EC 2.5.1.144). Catalysed by S-sulfo-L-cysteine synthase (O-acetyl-L-serine-dependent): cysM (O6P33_10830).
  L-Histidinol => L-Histidine. L-Histidinol + 2 NAD+ + H2O <=> L-Histidine + 2 NADH + 2 H+ (R01158, EC 1.1.1.23). Catalysed by histidinol dehydrogenase: hisD.
  L-Leucine <=> 4-Methyl-2-oxopentanoate. L-Leucine + 2-Oxoglutarate <=> 4-Methyl-2-oxopentanoate + L-Glutamate (R01090, EC 2.6.1.42). Catalysed by branched-chain amino acid aminotransferase: O6P33_03895.

Modules complete in this genome:
  Lysine biosynthesis, DAP dehydrogenase pathway, aspartate => lysine (M00526)
  Valine/isoleucine biosynthesis, pyruvate => valine / 2-oxobutanoate => isoleucine (M00019)
  Serine biosynthesis, glycerate-3P => serine (M00020)
  Cysteine biosynthesis, serine => cysteine (M00021)
  Shikimate pathway, phosphoenolpyruvate + erythrose-4P => chorismate (M00022)
  Tryptophan biosynthesis, chorismate => tryptophan (M00023)
  Phenylalanine biosynthesis, chorismate => phenylpyruvate => phenylalanine (M00024)
  Histidine biosynthesis, PRPP => histidine (M00026)
  Ectoine biosynthesis, aspartate => ectoine (M00033)
  Tyrosine biosynthesis, chorismate => arogenate => tyrosine (M00040)
  Citrate cycle, first carbon oxidation, oxaloacetate => 2-oxoglutarate (M00010)
  Glycolysis, core module involving three-carbon compounds (M00002)
  PRPP biosynthesis, ribose-5P => PRPP (M00005)
  Pentose phosphate pathway, non-oxidative phase, fructose-6P => ribose-5P (M00007)
  Proline biosynthesis, glutamate => proline (M00015)
  Threonine biosynthesis, aspartate => homoserine => threonine (M00018)
  Isoleucine biosynthesis, threonine => 2-oxobutanoate => isoleucine (M00570)
  Leucine biosynthesis, 2-oxoisovalerate => 2-oxoisocaproate (M00432)
  Arginine biosynthesis, ornithine => arginine (M00844)
